AGORA2 Clostridium bolteae 90B3: genome-scale metabolic model of Clostridium bolteae 90B3 (version 2.01)
AGORA2 reconstructs the metabolism of human-associated microbes: drafts from KBase/ModelSEED refined with the DEMETER pipeline (Heinken et al. 2023, PMID 36658342).

The model has 1667 reactions, 1603 metabolites and 1832 genes. Metabolites by compartment: cytosol 1439, extracellular space 164.

Subsystems (reactions, genes):
- Exchange/demand reaction: 175, 146
- Transport, extracellular: 173, 366
- Glycerophospholipid metabolism: 167, 66
- Fatty acid synthesis: 111, 27
- Nucleotide interconversion: 58, 122
- Xenobiotics metabolism: 45, 45
- Glycolysis/gluconeogenesis: 37, 104
- Cell wall biosynthesis: 35, 42
- Arginine and proline metabolism: 31, 66
- Pentose and glucuronate interconversions: 30, 83
- Valine, leucine, and isoleucine metabolism: 28, 36
- Vitamin B12 metabolism: 28, 21
- Pentose phosphate pathway: 27, 125
- Starch and sucrose metabolism: 26, 44
- Pyruvate metabolism: 26, 66
- Folate metabolism: 25, 38
- NAD metabolism: 23, 32
- Fructose and mannose metabolism: 22, 86
- Methionine and cysteine metabolism: 21, 37
- Purine catabolism: 20, 72
- Aminosugar metabolism: 20, 43
- Peptide metabolism: 19, 6
- Glycine, serine, alanine, and threonine metabolism: 19, 69
- Flavonoid, isoflavonoid, and polyphenol metabolism: 19, 21
- Citric acid cycle: 17, 23
- Pyrimidine catabolism: 17, 27
- Reactions with no subsystem: 16, 23
- Glyoxylate and dicarboxylate metabolism: 16, 39
- Lysine metabolism: 15, 26
- Ubiquinone and other terpenoid-quinone biosynthesis: 15, 2
- Histidine metabolism: 15, 24
- Terpenoid backbone biosynthesis: 15, 16
- Vitamin B6 metabolism: 13, 13
- Phenylalanine metabolism: 13, 18
- Tryptophan metabolism: 12, 18
- Pyrimidine synthesis: 12, 37
- Propanoate metabolism: 11, 28
- Fatty acid oxidation: 11, 23
- Purine synthesis: 11, 22
- Vitamin B2 metabolism: 11, 20
- CoA synthesis: 10, 16
- Galactose metabolism: 10, 18
- Miscellaneous: 10, 25
- Alanine and aspartate metabolism: 10, 27
- Beta-alanine metabolism: 9, 23
- Tyrosine metabolism: 9, 24
- Butanoate metabolism: 9, 14
- Urea cycle: 9, 26
- Glutamate metabolism: 9, 24
- Inositol phosphate metabolism: 8, 5
- Sulfur metabolism: 8, 30
- Glutathione metabolism: 8, 11
- Thiamine metabolism: 8, 17
- N-glycan degradation: 7, 14
- Plant polysaccharide degradation: 7, 20
- Lipopolysaccharide biosynthesis: 6, 11
- Sphingolipid metabolism: 5, 11
- Heme synthesis: 5, 4
- Nucleotide sugar metabolism: 5, 13
- O-glycan degradation: 5, 6
- Ascorbate and aldarate metabolism: 4, 8
- Aminobenzoate degradation: 4, 5
- Methane metabolism: 4, 13
- Nucleotide salvage pathway: 4, 5
- Drug metabolism: 4, 2
- Cholesterol metabolism: 4, 4
- Squalene and cholesterol synthesis: 4, 10
- Vitamin A metabolism: 4, 13
- Unassigned: 4, 9
- Zeatin biosynthesis: 3, 3
- Xylene degradation: 3, 2
- Tropane, piperidine and pyridine alkaloid biosynthesis: 3, 2
- Biotin metabolism: 3, 10
- Benzoate degradation: 3, 6
- Toluene degradation: 3, 2
- Geraniol degradation: 3, 11
- Others: 3, 4
- Tetrahydrobiopterin metabolism: 2, 12
- Atrazine degradation: 2, 2
- Steroid metabolism: 2, 4
- Polyketide sugar unit biosynthesis: 2, 6
- Bile acid metabolism: 2, 7
- tRNA Charging: 2, 1
- Bile acid synthesis: 2, 9
- Biosynthesis of siderophore group nonribosomal peptides: 2, 3
- Histone phosphorylation: 2, 3
- Limonene and pinene degradation: 2, 2
- Naphthalene degradation: 2, 5
- Isoquinoline alkaloid biosynthesis: 2, 5
- Selenoamino acid metabolism: 2, 2
- ROS detoxification: 2, 4
- Taurine and hypotaurine metabolism: 2, 3
- D-Arginine and D-ornithine metabolism: 2, 1
- Carbon fixation pathways in prokaryotes: 1, 1
- Phosphonate and phosphinate metabolism: 1, 1
- Nicotine degradation: 1, 1
- Heparan sulfate degradation: 1, 4
- Nitrogen metabolism: 1, 2
- Glycosphingolipid metabolism: 1, 6
- Primary amine metabolism: 1, 2
- Oxalate metabolism: 1, 1
- Cyanoamino acid metabolism: 1, 4
- Oxidative phosphorylation: 1, 4
- Porphyrin and chlorophyll metabolism: 1, 1
- Lipoate metabolism: 1, 2
- Carbon fixation in photosynthetic organisms: 1, 2